blankName (saracardoso/Metabolic_Models): Vitamin A metabolism
Organism: Homo sapiens
6 reactions and 7 genes.

1. Lecithin Retinol Acyltransferase (MAR01501)
   PC-LD pool + retinol -> 2-lysolecithin pool + retinyl-ester  (cytosol)
   Genes: LRAT
   Evidence: PMID 14596594, 1503811, 15474300 Closed in the default model.

2. Lecithin Retinol Acyltransferase (11-Cis) (MAR01506), EC 1.14.14.1
   11-cis-retinol + PC-LD pool -> 2-lysolecithin pool + retinyl-ester  (cytosol)
   Evidence: PMID 1503811

3. Lecithin Retinol Acyltransferase (9-Cis) (MAR01507), EC 5.4.99.7
   9-cis-retinol + PC-LD pool -> 2-lysolecithin pool + Fatty Acid 9-Cis-Retinol  (cytosol)
   Evidence: PMID 1503811 Closed in the default model.

4. Retinol Dehydrogenase (9-Cis, NADPH) (MAR01690), EC 1.1.1.105
   9-cis-retinol + NADP+ -> 9-cis-retinal + H+ + NADPH  (cytosol)
   Genes: RDH11 or RDH8 or RDH12 or RDH13 or SDR16C5 or RDH14
   Evidence: PMID 12226107, 12372410, 12435598, 1503811, 15258582, 15322982 Closed in the default model.

5. RE1906C (MAR02993), EC 2.5.1.18
   9-cis-retinal + H+ + NADPH + O2 -> 4-OH-retinal + H2O + NADP+  (cytosol)
   Evidence: PMID 9647871 Closed in the default model.

6. RE1905C (MAR02960), EC 2.5.1.18
   11-cis-retinal + H+ + NADPH + O2 -> 4-OH-9-cis-retinal + H2O + NADP+  (cytosol)
   Evidence: PMID 9647871